One subsystem of 143387.63 (emmamglass/ProbioticsAndWomensHealth), a genome-scale metabolic model of Fusobacterium necrophorum subsp. funduliforme: 8 reactions and 11 genes.
The model file names no subsystems; reactions are grouped by the subsystem or pathway that their identifiers have in BiGG, VMH, KEGG or MetaCyc, so a group may be only a fragment of its pathway.
Gene identifiers with a prefix, such as ful:C4N20_04100, appear to be sequence matches in KEGG and can belong to other species.

1. Mannose-1-Phosphate Guanylyltransferase, EC 2.7.7.13
   D-Mannose1-phosphate + GTP => GDP-mannose + PPi  (cytosol)
   Genes: ful:C4N20_04100

2. Protein-N(pai)-phosphohistidine:sugar N(pai)-phosphotransferase, EC 2.7.1.69
   D-Mannitol + Protein N-pros-phosphohistidine <=> 1-O-phosphonato-D-mannitol + Protein histidine  (cytosol)
   Genes: dat:HRM2_08670

3. Protein-N(pai)-phosphohistidine:sugar N(pai)-phosphotransferase, EC 2.7.1.69
   beta-D-Mannose + Protein N-pros-phosphohistidine <=> D-mannose-6-phosphate + Protein histidine  (cytosol)
   Genes: lzh:D1B17_12095

4. Protein-N(pai)-phosphohistidine:sugar N(pai)-phosphotransferase, EC 2.7.1.69
   D-Fructose + Protein N-pros-phosphohistidine <=> D-fructose-1-phosphate + Protein histidine  (cytosol)
   Genes: fnf:BSQ88_04315 or cts:Ctha_0013 or fnu:FN1491

5. Fructose-1-Phosphate Kinase, EC 2.7.1.56
   D-fructose-1-phosphate + ATP <=> D-fructose-1,6-bisphosphate + ADP + H+  (cytosol)
   Genes: fnf:BSQ88_04310

6. D-Fructose 1-phosphate D-glyceraldehyde-3-phosphate-lyase, EC 4.1.2.13
   D-fructose-1-phosphate <=> D-Glyceraldehyde + Glycerone-phosphate  (cytosol)
   Genes: fnf:BSQ88_07650

7. L-Fuculose-1-Phosphate Lactaldehyde-Lyase, EC 4.1.2.17
   L-Fuculose1-phosphate <=> L-Lactaldehyde + Glycerone-phosphate  (cytosol)
   Genes: fnf:BSQ88_05225 or fva:FV113G1_16340

8. D-Allose-6-Phosphate Aldose-Ketose-Isomerase, EC 5.3.1.-
   D-Allose 6-phosphate <=> Allulose 6-phosphate  (cytosol)
   Genes: fnf:BSQ88_03820

Subsystem: Fructose and mannose metabolism